Biosynthesis of unsaturated fatty acids in Xanthomonas campestris pv. campestris (strain B100)
Subsystem of Path2Models BMID000000141117, a genome-scale metabolic model of Xanthomonas campestris pv. campestris (strain B100). It holds 12 reactions and 16 genes.
The model assigns no subsystems; reactions are grouped by the KEGG pathway of their KEGG reaction, so a group may be only a fragment of its pathway. Arrows are two-way because the pipeline did not curate directions.

1. R07764, EC 4.2.1.134
   H2O + (2E)-Octadecenoyl-[acp] ⇌ 3-Hydroxyoctadecanoyl-[acp]  (intracellular)
   Genes: xccb100_2934
   KEGG R07764

2. R07763, EC 1.1.1.100
   H(+) + 3-Oxostearoyl-[acp] + NADPH ⇌ 3-Hydroxyoctadecanoyl-[acp] + NADP(+)  (intracellular)
   Genes: xccb100_0411 or xccb100_0448 or xccb100_3340 or xccb100_4196
   KEGG R07763

3. R07759, EC 1.1.1.-, 1.1.1.211, 1.1.1.330
   H(+) + 3-oxooctadecanoyl-CoA(4-) + NADPH ⇌ 3-hydroxyoctadecanoyl-CoA(4-) + NADP(+)  (intracellular)
   Genes: xccb100_0411 or xccb100_0448 or xccb100_3340 or xccb100_4196
   KEGG R07759

4. R07761, EC 1.3.1.-, 1.3.1.38
   H(+) + NADPH + trans-2-octadecenoyl-CoA(4-) ⇌ stearoyl-CoA(4-) + NADP(+)  (intracellular)
   KEGG R07761

5. Stearoyl-CoA hydrolase, EC 3.1.2.2, 3.1.2.20
   H2O + stearoyl-CoA(4-) ⇌ H(+) + CoA + stearate  (intracellular)
   Genes: xccb100_3193 or xccb100_3574
   KEGG R08174

6. steroyl-CoA,hydrogen-donor:oxygen oxidoreductase, EC 1.14.19.1
   2 H(+) + 2 ferrocytochrome b5 + stearoyl-CoA(4-) + dioxygen ⇌ 2 ferricytochrome b5 + 2 H2O + oleoyl-CoA(4-)  (intracellular)
   Genes: xccb100_0181 or xccb100_2965 or MetaCyc_GHW4_3027_MONOMER
   KEGG R02222

7. Oleoyl-CoA hydrolase, EC 3.1.2.-, 3.1.2.2, 3.1.2.20
   H2O + oleoyl-CoA(4-) ⇌ H(+) + CoA + oleate  (intracellular)
   Genes: xccb100_3193 or xccb100_3574
   KEGG R08176

8. R07762, EC 2.3.1.179, 2.3.1.199, 2.3.1.41
   CO(2) + 3-Oxostearoyl-[acp] + holo-[acyl-carrier protein] ⇌ carboxyacetyl-[acyl-carrier protein] + palmitoyl-[acyl-carrier protein]  (intracellular)
   Genes: xccb100_3338 or xccb100_3769 or xccb100_4190
   KEGG R07762

9. R07951, EC 4.2.1.-
   H2O + (2E,6Z,9Z,12Z,15Z,18Z)-Tetracosahexa-2,6,9,12,15,18-enoyl-CoA ⇌ (6Z,9Z,12Z,15Z,18Z)-3-Hydroxytetracosapenta-6,9,12,15,18-enoyl-CoA  (intracellular)
   Genes: xccb100_3037
   KEGG R07951

10. Palmitoyl-CoA hydrolase, EC 3.1.2.2, 3.1.2.22
   H2O + palmitoyl-CoA ⇌ H(+) + palmitate + CoA  (intracellular)
   Genes: xccb100_3193 or xccb100_3574 or xccb100_2146 or MetaCyc_GHW4_4271_MONOMER
   KEGG R01274

11. Acyl-[acyl-carrier-protein],hydrogen-donor:oxygen oxidoreductase, EC 1.14.19.2
   Oleoyl-[acyl-carrier protein] + 2 H2O + an oxidized electron acceptor ⇌ Octadecanoyl-[acyl-carrier protein] + AH2 + dioxygen  (intracellular)
   Genes: xccb100_0181 or xccb100_2965
   KEGG R03370

12. R07935, EC 4.2.1.-, 4.2.1.74
   H2O + (2E,6Z,9Z,12Z,15Z,18Z,21Z)-Tetracosahepta-2,6,9,12,15,18,21-enoyl- CoA ⇌ (6Z,9Z,12Z,15Z,18Z,21Z)-3-Hydroxytetracosahexa-6,9,12,15,18,21- enoyl-CoA  (intracellular)
   Genes: xccb100_3037
   KEGG R07935